Lactobacillus paracasei subsp. tolerans Lpl14 (Tjmoutinho/Lactobacillus): Naphthalene degradation
Organism: Lacticaseibacillus paracasei subsp. tolerans Lpl14
7 reactions and 3 genes.
The model file names no subsystems; reactions are grouped by the subsystem or pathway that their identifiers have in BiGG, VMH, KEGG or MetaCyc, so a group may be only a fragment of its pathway.

1. rxn04723, EC 1.2.1.-
   H2O + NAD + 3-Methylsalicylaldehyde ⇌ NADH + 2 H+ + 3-Methylsalicylate  (cytosol)
   Genes: 1256229_._3_._peg_._214

2. (2-naphthyl)methanol:NAD+ oxidoreductase, EC 1.1.1.1
   NAD + (2-Naphthyl)methanol ⇌ NADH + H+ + 2-Naphthaldehyde  (cytosol)
   Genes: 1256229_._3_._peg_._402 or 1256229_._3_._peg_._687

3. rxn04737, EC 1.2.1.-
   H2O + NAD + 2-Naphthaldehyde ⇌ NADH + 2 H+ + 2-Naphthoic acid  (cytosol)
   Genes: 1256229_._3_._peg_._214

4. salicylaldehyde:NAD+ oxidoreductase, EC 1.2.1.-, 1.2.1.65
   H2O + NAD + Salicylaldehyde ⇌ NADH + 2 H+ + SALC  (cytosol)
   Genes: 1256229_._3_._peg_._214

5. 1-hydroxymethylnaphthalene:NAD+ oxidoreductase, EC 1.1.1.1
   NAD + 1-Naphthalenemethanol ⇌ NADH + H+ + 1-Naphthaldehyde  (cytosol)
   Genes: 1256229_._3_._peg_._402 or 1256229_._3_._peg_._687

6. rxn04727, EC 1.2.1.-
   H2O + NAD + 1-Naphthaldehyde ⇌ NADH + 2 H+ + 1-Naphthoic acid  (cytosol)
   Genes: 1256229_._3_._peg_._214

7. rxn04744, EC 1.2.1.-
   H2O + NAD + 4-Hydroxymethylsalicylaldehyde ⇌ NADH + 2 H+ + 4-Hydroxymethylsalicylate  (cytosol)
   Genes: 1256229_._3_._peg_._214

Genes: 1256229_._3_._peg_._214, 1256229_._3_._peg_._402, 1256229_._3_._peg_._687